Metabolism of xenobiotics by cytochrome P450 in Leptospira interrogans serovar Linhai str. 56609
Subsystem of 1395589.3 (emmamglass/PATHGENN), a genome-scale metabolic model of Leptospira interrogans serovar Linhai str. 56609. It holds 20 reactions and 11 genes.
The model file names no subsystems; reactions are grouped by the subsystem or pathway that their identifiers have in BiGG, VMH, KEGG or MetaCyc, so a group may be only a fragment of its pathway.
Gene identifiers with a prefix, such as bxe:Bxe_C1266, appear to be sequence matches in KEGG and can belong to other species.

1. Trichloroethanol:NAD+ oxidoreductase, EC 1.1.1.1
   Chloral hydrate + NADH + H+ ⇌ Trichloroethanol + H2O + NAD  (cytosol)
   Genes: bxe:Bxe_C1266 or lil:LA_0325 or tpe:Tpen_1516 or lic:LIC_11586 or lic:LIC_11357 or lil:LA_3354

2. glutathione-S-transferase, EC 2.5.1.18
   2,3-Epoxyaflatoxin B1 + GSH ⇌ Aflatoxin B1exo-8,9-epoxide-GSH  (cytosol)
   Genes: rsm:CMR15_20106 or rso:RSc0992 or lil:LA_2623 or sjp:SJA_C1-19860 or lil:LA_0595

3. 1,1-Dichloroethylene-Epoxide:Glutathione S-(Chloroepoxyethyl)Transferase [2-(S-Glutathionyl)Acetyl-Chloride-Forming], EC 2.5.1.18
   2,2-Dichlorooxirane + GSH ⇌ 2-(S-Glutathionyl)acetyl chloride + H+ + Cl-  (cytosol)
   Genes: rsm:CMR15_20106 or rso:RSc0992 or lil:LA_2623 or sjp:SJA_C1-19860 or lil:LA_0595

4. Trichloroethene:Glutathione S-(1,2-Dichlorovinyl)Transferase, EC 2.5.1.18
   TCE + GSH ⇌ DCVG + H+ + Cl-  (cytosol)
   Genes: rsm:CMR15_20106 or rso:RSc0992 or lil:LA_2623 or sjp:SJA_C1-19860 or lil:LA_0595

5. 2-(S-Glutathionyl)Acetyl-Chloride:Glutathione 2-(S-Glutathionyl)Acetyltransferase, EC 2.5.1.18
   GSH + 2-(S-Glutathionyl)acetyl chloride ⇌ 2-(S-Glutathionyl)acetyl glutathione + H+ + Cl-  (cytosol)
   Genes: rsm:CMR15_20106 or rso:RSc0992 or lil:LA_2623 or sjp:SJA_C1-19860 or lil:LA_0595

6. Chloroacetyl-Chloride:Glutathione S-Chloroacetyltransferase, EC 2.5.1.18
   Chloroacetyl chloride + GSH ⇌ S-(2-Chloroacetyl)glutathione + H+ + Cl-  (cytosol)
   Genes: rsm:CMR15_20106 or rso:RSc0992 or lil:LA_2623 or sjp:SJA_C1-19860 or lil:LA_0595

7. 1-Nitro-5-Hydroxy-6-Glutathionyl-5,6-Dihydronaphthalene Glutathione-Lyase (Epoxide-Forming), EC 2.5.1.18
   1-Nitronaphthalene-5,6-oxide + GSH ⇌ 1-Nitro-5-hydroxy-6-glutathionyl-5,6-dihydronaphthalene  (cytosol)
   Genes: rsm:CMR15_20106 or rso:RSc0992 or lil:LA_2623 or sjp:SJA_C1-19860 or lil:LA_0595

8. 1-Nitro-7-Hydroxy-8-Glutathionyl-7,8-Dihydronaphthalene Glutathione-Lyase (Epoxide-Forming), EC 2.5.1.18
   1-Nitronaphthalene-7,8-oxide + GSH ⇌ 1-Nitro-7-hydroxy-8-glutathionyl-7,8-dihydronaphthalene  (cytosol)
   Genes: rsm:CMR15_20106 or rso:RSc0992 or lil:LA_2623 or sjp:SJA_C1-19860 or lil:LA_0595

9. 2,3-Dihydro-2-S-Glutathionyl-3-Hydroxy Bromobenzene Glutathione-Lyase (Epoxide-Forming), EC 2.5.1.18
   Bromobenzene-2,3-oxide + GSH ⇌ 2,3-Dihydro-2-S-glutathionyl-3-hydroxy bromobenzene  (cytosol)
   Genes: rsm:CMR15_20106 or rso:RSc0992 or lil:LA_2623 or sjp:SJA_C1-19860 or lil:LA_0595

10. 7,8-dihydro-7-hydroxy-8-S-glutathionyl-benzo[a]pyrene hydrolase, EC 2.5.1.18
   Benzo[a]pyrene-cis-7,8-dihydrodiol + GSH ⇌ 7,8-Dihydro-7-hydroxy-8-S-glutathionyl-benzo[a]pyrene + H2O  (cytosol)
   Genes: rsm:CMR15_20106 or rso:RSc0992 or lil:LA_2623 or sjp:SJA_C1-19860 or lil:LA_0595

11. (1S)-Hydroxy-(2S)-Glutathionyl-1,2-Dihydronaphthalene Glutathione-Lyase (Epoxide-Forming), EC 2.5.1.18
   (1S,2R)-Naphthalene epoxide + GSH ⇌ (1S)-Hydroxy-(2S)-glutathionyl-1,2-dihydronaphthalene  (cytosol)
   Genes: rsm:CMR15_20106 or rso:RSc0992 or lil:LA_2623 or sjp:SJA_C1-19860 or lil:LA_0595

12. S-(2,2-Dichloro-1-Hydroxy)Ethyl-Glutathione 2,2-Dichloroacetaldehyde-Lyase (Glutathione-Forming), EC 2.5.1.18
   2,2-Dichloroacetaldehyde + GSH ⇌ S-(2,2-Dichloro-1-hydroxy)ethyl glutathione  (cytosol)
   Genes: rsm:CMR15_20106 or rso:RSc0992 or lil:LA_2623 or sjp:SJA_C1-19860 or lil:LA_0595

13. 4,5-Dihydro-4-Hydroxy-5-S-Glutathionyl-Benzo[A]Pyrene Glutathione-Lyase (Epoxide-Forming), EC 2.5.1.18
   Benzo[a]pyrene-4,5-oxide + GSH ⇌ 4,5-Dihydro-4-hydroxy-5-S-glutathionyl-benzo[a]pyrene  (cytosol)
   Genes: rsm:CMR15_20106 or rso:RSc0992 or lil:LA_2623 or sjp:SJA_C1-19860 or lil:LA_0595

14. 2-Bromoacetaldehyde:Glutathione S-(Formylmethyl)Transferase, EC 2.5.1.18
   2-Bromoacetaldehyde + GSH ⇌ HBr + S-(Formylmethyl)glutathione + H+  (cytosol)
   Genes: rsm:CMR15_20106 or rso:RSc0992 or lil:LA_2623 or sjp:SJA_C1-19860 or lil:LA_0595

15. 1,2-Dibromoethane:Glutathione Ethylenetransferase, EC 2.5.1.18
   1,2-Dibromoethane + GSH ⇌ Glutathione episulfonium ion + H+ + 2 HBr  (cytosol)
   Genes: rsm:CMR15_20106 or rso:RSc0992 or lil:LA_2623 or sjp:SJA_C1-19860 or lil:LA_0595

16. (1R)-Glutathionyl-(2R)-Hydroxy-1,2-Dihydronaphthalene Glutathione-Lyase (Epoxide-Forming), EC 2.5.1.18
   GSH + (1S,2R)-Naphthalene epoxide ⇌ (1R)-Glutathionyl-(2R)-hydroxy-1,2-dihydronaphthalene  (cytosol)
   Genes: rsm:CMR15_20106 or rso:RSc0992 or lil:LA_2623 or sjp:SJA_C1-19860 or lil:LA_0595

17. 3,4-Dihydro-3-Hydroxy-4-S-Glutathionyl Bromobenzene Glutathione-Lyase (Epoxide-Forming), EC 2.5.1.18
   Bromobenzene-3,4-oxide + GSH ⇌ 3,4-Dihydro-3-hydroxy-4-S-glutathionyl bromobenzene  (cytosol)
   Genes: rsm:CMR15_20106 or rso:RSc0992 or lil:LA_2623 or sjp:SJA_C1-19860 or lil:LA_0595

18. 1-Nitro-5-Glutathionyl-6-Hydroxy-5,6-Dihydronaphthalene Glutathione-Lyase (Epoxide-Forming), EC 2.5.1.18
   GSH + 1-Nitronaphthalene-5,6-oxide ⇌ 1-Nitro-5-glutathionyl-6-hydroxy-5,6-dihydronaphthalene  (cytosol)
   Genes: rsm:CMR15_20106 or rso:RSc0992 or lil:LA_2623 or sjp:SJA_C1-19860 or lil:LA_0595

19. (1R)-Hydroxy-(2R)-Glutathionyl-1,2-Dihydronaphthalene Glutathione-Lyase (Epoxide-Forming), EC 2.5.1.18
   (1R,2S)-Naphthalene epoxide + GSH ⇌ (1R)-Hydroxy-(2R)-glutathionyl-1,2-dihydronaphthalene  (cytosol)
   Genes: rsm:CMR15_20106 or rso:RSc0992 or lil:LA_2623 or sjp:SJA_C1-19860 or lil:LA_0595

20. 1-Nitro-7-Glutathionyl-8-Hydroxy-7,8-Dihydronaphthalene Glutathione-Lyase (Epoxide-Forming), EC 2.5.1.18
   GSH + 1-Nitronaphthalene-7,8-oxide ⇌ 1-Nitro-7-glutathionyl-8-hydroxy-7,8-dihydronaphthalene  (cytosol)
   Genes: rsm:CMR15_20106 or rso:RSc0992 or lil:LA_2623 or sjp:SJA_C1-19860 or lil:LA_0595